One subsystem of AGORA2 Escherichia coli KTE167, a genome-scale metabolic model of Escherichia coli KTE167, version 2.01: 3 reactions and 5 genes.

reaction | equation | compartment | EC | gene rule | PMID
3alpha,7alpha,24-trihydroxy-5beta-cholestanoyl-CoA oxidoreductase (NAD) | 25(S)-trihydroxycoprostanoyl-CoA + NAD+ ⇌ 3a,7a-Dihydroxy-5b-24-oxocholestanoyl-CoA + H+ + NADH | cytosol | - | WKM_RS12150 or WKM_RS04355 | -
11-Deoxycorticosterone ketol-isomerase | 11-deoxycorticosterone ⇌ 20-Hydroxy-3-oxopregn-4-en-21-al | cytosol | - | WP_000724179.1 or WKM_RS10255 | -
Steryl-Sulfatase | 3beta-hydroxyandrost-5-en-17-one 3-sulfate(1-) + H2O → 3beta-hydroxyandrost-5-en-17-one + H+ + sulfate | cytosol | 3.1.6.2 | WKM_RS05280 | -

Subsystem: Steroid metabolism